Valine, leucine and isoleucine degradation in Desulfitobacterium hafniense DCB 2
Subsystem of EMBL GEMs Desulfitobacterium hafniense DCB 2, a genome-scale metabolic model of Desulfitobacterium hafniense DCB 2. It holds 5 reactions and 4 genes.
The model file names no subsystems; reactions are grouped by the subsystem or pathway that their identifiers have in BiGG, VMH, KEGG or MetaCyc, so a group may be only a fragment of its pathway.

- H2O + 2-Methylprop-2-enoyl-CoA => (S)-3-Hydroxyisobutyryl-CoA in the cytosol. 3-hydroxyacyl-CoA dehydratase (3-hydroxyisobutyryl-CoA) (mitochondria) (EC 4.2.1.17), no gene assigned.
- H2O + Trans-2-Methylbut-2-enoyl-CoA <=> (S)-3-Hydroxy-2-methylbutyryl-CoA in the cytosol. 2 Methylprop 2 enoyl CoA  2 Methylbut 2 enoyl CoA (EC 4.2.1.17), encoded by WP_015944700.1.
- NAD+ + (S)-3-Hydroxy-2-methylbutyryl-CoA <=> H+ + NADH + 2-Methyl-3-acetoacetyl-CoA in the cytosol. 3 hydroxyacyl CoA dehydrogenase  2 Methylacetoacetyl CoA (EC 1.1.1.35), encoded by WP_015945288.1.
- CoA + 2-Methyl-3-acetoacetyl-CoA => Acetyl-CoA + Propanoyl-CoA in the cytosol. 2-Methylacetyl-CoA thiolase (EC 2.3.1.9), encoded by WP_011461057.1 or WP_015942878.1.
- (S)-3-Methyl-2-oxopentanoate + CoA + NAD+ => CO2 + NADH + 2-Methylbutanoyl-CoA in the cytosol. 2-oxoisovalerate dehydrogenase (acylating; 3-methyl-2-oxopentanoate) (EC 1.2.1.25), no gene assigned.